One subsystem of AGORA2 Streptococcus pneumoniae MNZ37, a genome-scale metabolic model of Streptococcus pneumoniae MNZ37, version 2.01: 4 reactions and 4 genes.

- Adenine + 5-Phospho-alpha-D-ribose 1-diphosphate => AMP + Diphosphate in the cytosol. Adenine Phosphoribosyltransferase (EC 2.4.2.7, 2.4.2.8), encoded by SP5UMMC_RS0108810.
- Guanine + 5-Phospho-alpha-D-ribose 1-diphosphate => GMP + Diphosphate in the cytosol. Guanine Phosphoribosyltransferase (EC 2.4.2.22, 2.4.2.7, 2.4.2.8), encoded by SP5UMMC_RS0101485.
- Hypoxanthine + 5-Phospho-alpha-D-ribose 1-diphosphate => IMP + Diphosphate in the cytosol. Hypoxanthine Phosphoribosyltransferase (Hypoxanthine) (EC 2.4.2.8), encoded by SP5UMMC_RS0101485.
- 5-Phospho-alpha-D-ribose 1-diphosphate + uracil => Diphosphate + UMP in the cytosol. uracil phosphoribosyltransferase (EC 2.4.2.9), encoded by (SP5UMMC_RS0106435 or SP5UMMC_RS0104565) and SP5UMMC_RS0106435.

Genes: SP5UMMC_RS0108810, SP5UMMC_RS0101485, SP5UMMC_RS0106435, SP5UMMC_RS0104565

Subsystem: Nucleotide salvage pathway